One subsystem of Path2Models BMID000000140469, a genome-scale metabolic model of Synechocystis sp. PCC 6803: 3 reactions and 3 genes.
The model assigns no subsystems; reactions are grouped by the KEGG pathway of their KEGG reaction, so a group may be only a fragment of its pathway. Arrows are two-way because the pipeline did not curate directions.

1. 2-phenylacetamide amidohydrolase, EC 3.5.1.4
   H(+) + H2O + 2-phenylacetamide <=> H(+) + NH4(+) + phenylacetate  (intracellular)
   Genes: sll0828
   KEGG R02540

2. R05551, EC 3.5.1.4, 3.5.1.49
   H2O + acrylamide <=> acrylate + NH4(+)  (intracellular)
   Genes: sll0828 or MetaCyc_GJOT_2489_MONOMER
   KEGG R05551

3. Acrylonitrile aminohydrolase, EC 3.5.5.1, 3.5.5.5, 3.5.5.7
   H(+) + 2 H2O + acrylonitrile <=> H(+) + acrylate + NH4(+)  (intracellular)
   Genes: sll0784
   KEGG R05358

Subsystem: Styrene degradation